Valine, leucine and isoleucine degradation in Nitratidesulfovibrio vulgaris str. Hildenborough
Subsystem of KBase model GCF_000195755.1, a genome-scale metabolic model of Nitratidesulfovibrio vulgaris str. Hildenborough. It holds 3 reactions and 2 genes.
The model file names no subsystems; reactions are grouped by the subsystem or pathway that their identifiers have in BiGG, VMH, KEGG or MetaCyc, so a group may be only a fragment of its pathway.

1. L-Isoleucine:2-oxoglutarate aminotransferase, EC 2.6.1.42
   2-Oxoglutarate + L-Isoleucine <=> L-Glutamate + 3MOP  (cytosol)
   Genes: DVU3047 and DVU3197

2. L-Valine:2-oxoglutarate aminotransferase, EC 2.6.1.42, 2.6.1.6
   2-Oxoglutarate + L-Valine <=> L-Glutamate + 3-Methyl-2-oxobutanoate  (cytosol)
   Genes: DVU3047 and DVU3197

3. L-Leucine:2-oxoglutarate aminotransferase, EC 2.6.1.42, 2.6.1.6, 2.6.1.67
   2-Oxoglutarate + L-Leucine <=> L-Glutamate + 4MOP  (cytosol)
   Genes: DVU3197 and DVU3047

Genes: DVU3047, DVU3197